MetaCyc:Inorganic Nitrogen Assimilation in an organism or community that the file does not name
Subsystem of Model Exported from COBRA Toolbox (emilpaulitz/PCM), a genome-scale metabolic model of an organism or community that the file does not name. It holds 5 reactions and 4 genes.

1. Gln synthetase (GlnS_h), EC 6.3.1.2
   Adenosine 5-triphosphate + Glutamate + Ammonia + 1.55063 prot_G01211 → Adenosine 5-diphosphate + Orthophosphate + Glutamine + H+, proton  (chloroplast)
   Genes: ATAre_2_5G35720

2. L-glutamate:ferredoxin oxidoreductase (transaminating) (R00021_EXP_1), EC 1.4.7.1
   alpha-Ketoglutarate, 2-Oxoglutarate + Glutamine + 2 H+, proton + 2 Reduced ferredoxin + 0.30047 prot_G00511 → 2 Glutamate + 2 Oxidized ferredoxin  (chloroplast)
   Genes: ATAre_2_2G40050

3. L-glutamate:ferredoxin oxidoreductase (transaminating) (R00021_EXP_2), EC 1.4.7.1
   alpha-Ketoglutarate, 2-Oxoglutarate + Glutamine + 2 H+, proton + 2 Reduced ferredoxin + 0.298901 prot_G01383 → 2 Glutamate + 2 Oxidized ferredoxin  (chloroplast)
   Genes: ATAre_2_5G13040

4. L-glutamate:ferredoxin oxidoreductase (transaminating) (R00021_EXP_3), EC 1.4.7.1
   alpha-Ketoglutarate, 2-Oxoglutarate + Glutamine + 2 H+, proton + 2 Reduced ferredoxin + 0.409446 prot_G01264 → 2 Glutamate + 2 Oxidized ferredoxin  (chloroplast)
   Genes: ATAre_2_5G51770

5. L-glutamate:NAD+ oxidoreductase (transaminating) (R00093), EC 1.4.1.14
   NADH + alpha-Ketoglutarate, 2-Oxoglutarate + Glutamine + H+, proton + 0.801345 prot_G01264 → 2 Glutamate + NAD+  (chloroplast)
   Genes: ATAre_2_5G51770

Genes: ATAre_2_5G35720, ATAre_2_2G40050, ATAre_2_5G13040, ATAre_2_5G51770